One subsystem of blankName (saracardoso/Metabolic_Models), a genome-scale metabolic model of Homo sapiens: 13 reactions and 19 genes.

1. MAR04078, EC 1.5.3.17
   H2O + O2 + spermine → 3-amino-propanal + H2O2 + spermidine  (cytosol)
   Genes: SMOX
   KEGG R09076 Closed in the default model.

2. MAR04079, EC 1.2.1.3
   3-amino-propanal + H2O + NADP+ → beta-alanine + 2 H+ + NADPH  (cytosol)
   Genes: ALDH3A2 or ALDH2 or ALDH1B1 or ALDH9A1 or ALDH7A1 Closed in the default model.

3. MAR04425, EC 6.3.2.11
   ATP + beta-alanine + histidine → AMP + carnosine + H+ + PPi  (cytosol)
   Genes: CARNS1
   Evidence: PMID 448355, 487087
   KEGG R01164; MetaNetX MNXR105319, MNXR106848 Closed in the default model.

4. MAR04427, EC 3.4.13.3, 3.4.13.20
   carnosine + H2O → beta-alanine + histidine  (cytosol)
   Genes: CNDP2 or CNDP1
   Evidence: PMID 2334521, 4026801
   KEGG R01166; MetaNetX MNXR100638, MNXR106849

5. MAR07993, EC 1.2.1.3
   3-amino-propanal + H2O + NAD+ → beta-alanine + 2 H+ + NADH  (cytosol)
   Genes: ALDH3A2 or ALDH2 or ALDH1B1 or ALDH9A1 or ALDH7A1
   MetaNetX MNXR95891 Closed in the default model.

6. MAR07991
   H2O + O2 + spermidine → 1,3-diaminopropane + 4-aminobutanal + H2O2  (cytosol)
   KEGG R01914; MetaNetX MNXR104481

7. MAR07992, EC 1.4.3.6, 1.4.3.21, 1.4.3.22
   1,3-diaminopropane + H2O + O2 → 3-amino-propanal + H+ + H2O2 + NH3  (cytosol)
   Genes: AOC1 or AOC3 or AOC2
   MetaNetX MNXR94687 Closed in the default model.

8. 1, 3-Diaminopropane:Oxygen Oxidoreductase (Deaminating), EC 1.4.3.6
   1,3-diaminopropane + H2O + O2 → 3-amino-propanal + H2O2 + NH4+  (cytosol)
   Genes: AOC1 or AOC3 or AOC2
   Evidence: PMID 15035803, 8920635, 9653080
   MetaNetX MNXR94687 Closed in the default model.

9. MAR04689
   4-aminobutanal + H2O + NAD+ → 4-aminobutyrate + 2 H+ + NADH  (cytosol)
   Genes: ALDH9A1
   KEGG R02549; MetaNetX MNXR95191

10. MAR04174, EC 4.1.1.11, 4.1.1.15
   aspartate + H+ → beta-alanine + CO2  (cytosol)
   Genes: GAD1 or GAD2
   Evidence: PMID 10411630, 12887686, 1516767, 2878977, 6387051, 6707648
   KEGG R00489; MetaNetX MNXR96077 Closed in the default model.

11. MAR04330, EC 2.6.1.55, 2.6.1.19
   3-oxopropanoate + glutamate → AKG + beta-alanine  (mitochondria)
   Genes: ABAT
   Evidence: PMID 10447691, 23842, 3113494, 3132542, 4154214, 4719123, 7851425
   KEGG R00908; MetaNetX MNXR95862 Closed in the default model.

12. MAR04347, EC 3.5.1.6
   3-ureidopropionate + H+ + H2O → beta-alanine + CO2 + NH3  (cytosol)
   Genes: UPB1
   Evidence: PMID 10542323, 15638804, 3678231
   KEGG R00905; MetaNetX MNXR96347 Closed in the default model.

13. MAR04735, EC 4.2.1.17
   acrylyl-CoA + H2O ⇌ 3-hydroxypropionyl-CoA  (mitochondria)
   Genes: HADHA and EHHADH and ECHS1
   Evidence: PMID 10671535
   KEGG R03045; MetaNetX MNXR100691

Subsystem: Beta-alanine metabolism